Cardiolipin Biosynthesis CL(20:3(11Z,14Z,17Z)/18:2(9Z,12Z)/18:2(9Z,12Z)/20:5(5Z,8Z,11Z,14Z,17Z)) (SMP0703845)

Organism: Rattus norvegicus
Category: Metabolite Pathway / Metabolic

Summary
Cardiolipin (CL) is an important component of the inner mitochondrial membrane where it constitutes about 20% of the total lipid composition. It is essential for the optimal function of numerous enzymes that are involved in mitochondrial energy metabolism (Wikipedia). Cardiolipin biosynthesis occurs mainly in the mitochondria, but there also exists an alternative synthesis route for CDP-diacylglycerol that takes place in the endoplasmic reticulum. This second route may supplement this pathway. All membrane-localized enzymes are coloured dark green in the image. First, dihydroxyacetone phosphate (or glycerone phosphate) from glycolysis is used by the cytosolic enzyme glycerol-3-phosphate dehydrogenase [NAD(+)] to synthesize sn-glycerol 3-phosphate. Second, the mitochondrial outer membrane enzyme glycerol-3-phosphate acyltransferase esterifies an acyl-group to the sn-1 position of sn-glycerol 3-phosphate to form 1-acyl-sn-glycerol 3-phosphate (lysophosphatidic acid or LPA). Third, the enzyme 1-acyl-sn-glycerol-3-phosphate acyltransferase converts LPA into phosphatidic acid (PA or 1,2-diacyl-sn-glycerol 3-phosphate) by esterifying an acyl-group to the sn-2 position of the glycerol backbone. PA is then transferred to the inner mitochondrial membrane to continue cardiolipin synthesis. Fourth, magnesium-dependent phosphatidate cytidylyltransferase catalyzes the conversion of PA into CDP-diacylglycerol. Fifth, CDP-diacylglycerol--glycerol-3-phosphate 3-phosphatidyltransferase synthesizes phosphatidylglycerophosphate (PGP). Sixth, phosphatidylglycerophosphatase and protein-tyrosine phosphatase dephosphorylates PGP to form phosphatidylglycerol (PG). Last, cardiolipin synthase catalyzes the synthesis of cardiolipin by transferring a phosphatidyl group from a second CDP-diacylglycerol to PG. It requires a divalent metal cation cofactor.

References
PMID 15057822, PMID 22673903, PMID 15489334, PMID 15632090